Mergem of Model Exported from COBRA Toolbox translated to bigg (mergem v1.1.0) (felipeg210303/GEMcompare): Glycine, serine and threonine metabolism
Organism: an organism or community that the file does not name
7 reactions.
The model file names no subsystems; reactions are grouped by the subsystem or pathway that their identifiers have in BiGG, VMH, KEGG or MetaCyc, so a group may be only a fragment of its pathway.

1. Homoserine kinase (R_HSK_1), EC 2.7.1.39
   ATP + L-Homoserine => ADP + H+ + O-Phospho-L-homoserine  (cytoplasm)

2. Threonine synthase (R_THRS_1), EC 4.2.3.1
   H2O + O-Phospho-L-homoserine => Phosphate + L-Threonine  (cytoplasm)

3. Glycine-cleavage complex (R_GCCam), EC 1.4.4.2
   Glycine + H+ + Lipoylprotein => S Aminomethyldihydrolipoylprotein + CO2  (cytoplasm)

4. Glycerate kinase (GLYPT), EC 2.7.1.31
   ATP + (R)-Glycerate => 3-Phospho-D-glycerate + ADP + H+  (cytoplasm)

5. Choline dehydrogenase  FAD dependent (R_CHOLD2m), EC 1.1.99.1
   Choline + FAD => Betaine aldehyde + FADH2  (cytoplasm)

6. [protein]-S8-aminomethyldihydrolipoyllysine:tetrahydrofolateaminomethyltransferase(ammonia-forming) (R04125)
   [Protein]-S8-aminomethyldihydrolipoyllysine + 5,6,7,8-Tetrahydrofolate => Dihydrolipoylprotein + 5,10-Methylenetetrahydrofolate + Ammonium  (cytoplasm)

7. Glycyl-tRNA synthetase (GLYTLm), EC 6.1.1.14
   ATP + Glycine + TRNA(Gly) => AMP + Glycyl-tRNA(Gly) + Diphosphate  (cytoplasm)